De Novo Triacylglycerol Biosynthesis TG(20:3(5Z,8Z,11Z)/18:0/20:2(11Z,14Z)) (SMP0034866, PW035768)

Organism: Homo sapiens
Category: Metabolic

Summary
A triglyceride (TG, triacylglycerol, TAG, or triacylglyceride) is an ester derived from glycerol and three fatty acids. Triglycerides are the main constituents of body fat in humans and other animals, as well as vegetable fat. They are also present in the blood to enable the bidirectional transference of adipose fat and blood glucose from the liver, and are a major component of human skin oils. (Wikipedia) De novo biosynthesis of triglycerides is also known as the phosphatidic acid pathway, and it is mainly associated with the liver and adipose tissue. All membrane-localized enzymes are coloured dark green in the image. First, dihydroxyacetone phosphate (or glycerone phosphate) from glycolysis is used by the cytosolic enzyme glycerol-3-phosphate dehydrogenase [NAD(+)] to synthesize sn-glycerol 3-phosphate. Second, the mitochondrial outer membrane enzyme glycerol-3-phosphate acyltransferase esterifies an acyl-group to the sn-1 position of sn-glycerol 3-phosphate to form 1-acyl-sn-glycerol 3-phosphate (lysophosphatidic acid or LPA). The next three steps are localized to the endoplasmic reticulum membrane. The enzyme 1-acyl-sn-glycerol-3-phosphate acyltransferase converts LPA into phosphatidic acid (1,2-diacyl-sn-glycerol 3-phosphate) by esterifying an acyl-group to the sn-2 position of the glycerol backbone. Next, magnesium-dependent phosphatidate phosphatase catalyzes the conversion of phosphatidic acid into diacylglycerol. Last, the enzyme diacylglycerol O-acyltransferase synthesizes triacylglycerol from diacylglycerol and a fatty acyl-CoA.

Steps
1. NADH + Dihydroxyacetone phosphate + Hydrogen Ion => NAD + Glycerol 3-phosphate; catalysed by Glycerol-3-phosphate dehydrogenase [NAD(+)], cytoplasmic (GPD1)
2. Meadoyl-CoA + Glycerol 3-phosphate => Coenzyme A + LPA(20:3(5Z,8Z,11Z)/0:0); catalysed by Glycerol-3-phosphate acyltransferase 1, mitochondrial (GPAM)
3. Stearoyl-CoA + LPA(20:3(5Z,8Z,11Z)/0:0) => Coenzyme A + PA(20:3(5Z,8Z,11Z)/18:0); catalysed by 1-acyl-sn-glycerol-3-phosphate acyltransferase alpha (AGPAT1)
4. Water + PA(20:3(5Z,8Z,11Z)/18:0) => DG(20:3(5Z,8Z,11Z)/18:0/0:0) + Phosphate; catalysed by Phosphatidate phosphatase LPIN1 (LPIN1)
5. DG(20:3(5Z,8Z,11Z)/18:0/0:0) + Eicosadienoyl-CoA => Coenzyme A + TG(20:3(5Z,8Z,11Z)/18:0/20:2(11Z,14Z)); catalysed by Diacylglycerol O-acyltransferase 1 (DGAT1)

Linked pathways
Glycolysis via Dihydroxyacetone phosphate

Proteins
Glycerol-3-phosphate acyltransferase 1, mitochondrial (GPAM, Q9HCL2); Glycerol-3-phosphate dehydrogenase [NAD(+)], cytoplasmic (GPD1, P21695); 1-acyl-sn-glycerol-3-phosphate acyltransferase alpha (AGPAT1, Q99943); Diacylglycerol O-acyltransferase 1 (DGAT1, O75907); Phosphatidate phosphatase LPIN1 (LPIN1, Q14693)

Metabolites
Coenzyme A; DG(20:3(5Z,8Z,11Z)/18:0/0:0); Dihydroxyacetone phosphate; Eicosadienoyl-CoA; Glycerol 3-phosphate; Hydrogen Ion; LPA(20:3(5Z,8Z,11Z)/0:0); Meadoyl-CoA; NAD; NADH; PA(20:3(5Z,8Z,11Z)/18:0); Phosphate; Stearoyl-CoA; TG(20:3(5Z,8Z,11Z)/18:0/20:2(11Z,14Z)); Water

References
PMID 18238778, PMID 21873652, PMID 16214399, PMID 8944226, PMID 24549054, PMID 7772607, PMID 14702039, PMID 17974005